One subsystem of EMBL GEMs Pseudoglutamicibacter albus DNF00011, a genome-scale metabolic model of Pseudoglutamicibacter albus DNF00011: 4 reactions and 4 genes.
The model file names no subsystems; reactions are grouped by the subsystem or pathway that their identifiers have in BiGG, VMH, KEGG or MetaCyc, so a group may be only a fragment of its pathway.

reaction | equation | compartment | EC | gene rule | PMID
Glutaminase | L-Glutamine + H2O => L-Glutamate + Ammonium | cytosol | 6.3.5.5 | WP_035755795.1 | -
Glutamate Decarboxylase | L-Glutamate + H+ => 4-Aminobutanoate + CO2 | cytosol | 4.1.1.15 | WP_084590410.1 | -
Glutamate dehydrogenase  NAD | L-Glutamate + H2O + NAD+ => 2-Oxoglutarate + H+ + NADH + Ammonium | cytosol | 1.4.1.4 | WP_035754678.1 | -
Glutamate dehydrogenase (NADP) | L-Glutamate + H2O + NADP+ <=> 2-Oxoglutarate + H+ + NADPH + Ammonium | cytosol | 1.4.1.4 | WP_035756567.1 | -

Genes: WP_084590410.1, WP_035754678.1, WP_035756567.1, WP_035755795.1

Subsystem: Glutamate metabolism